Path2Models BMID000000142321: Thiamine metabolism
Organism: Enterobacteriaceae bacterium (strain FGI 57)
14 reactions and 12 genes.
The model assigns no subsystems; reactions are grouped by the KEGG pathway of their KEGG reaction, so a group may be only a fragment of its pathway. Arrows are two-way because the pipeline did not curate directions.

reaction | equation | compartment | EC | gene rule | PMID
L-cysteine:[ThiI] sulfurtransferase | L-cysteine zwitterion + [Enzyme]-cysteine ⇌ L-alanine zwitterion + [Enzyme]-S-sulfanylcysteine | intracellular | 2.8.1.7 | D782_1142 or D782_1967 | -
R07461 | [Enzyme]-S-sulfanylcysteine + C15813 ⇌ C15814 | intracellular | - | D782_3432 | -
ATP:4-methyl-5-(2-hydroxyethyl)-thiazole 2-phosphotransferase | H(+) + ADP + 4-methyl-5-(2-phosphonatooxyethyl)thiazole(2-) ⇌ ATP + 5-(2-hydroxyethyl)-4-methylthiazole | intracellular | 2.7.1.50 | D782_1528 | -
Thiamin hydrolase | H2O + Thiamine ⇌ H(+) + 4-amino-5-hydroxymethyl-2-methylpyrimidine + 5-(2-hydroxyethyl)-4-methylthiazole | intracellular | 3.5.99.2 | D782_2178 | -
R03472 | 4-amino-5-hydroxymethyl-2-methylpyrimidine ⇌ 5-amino-1-(5-phosphonato-D-ribosyl)imidazol-3-ium | intracellular | - | D782_4275 | -
ATP:4-amino-5-hydroxymethyl-2-methylpyrimidine 5-phosphotransferase | H(+) + ADP + 4-amino-2-methyl-5-phosphonatomethylpyrimidine(2-) ⇌ ATP + 4-amino-5-hydroxymethyl-2-methylpyrimidine | intracellular | 2.7.1.49 | D782_1529 | -
ATP:4-amino-2-methyl-5-phosphomethylpyrimidine phosphotransferase | 2-Methyl-4-amino-5-hydroxymethylpyrimidine diphosphate + ADP ⇌ ATP + 4-amino-2-methyl-5-phosphonatomethylpyrimidine(2-) | intracellular | 2.7.4.7 | D782_1529 | -
2-methyl-4-amino-5-hydroxymethylpyrimidine-diphosphate:4-methyl-5-(2-phosphoethyl)-thiazole 2-methyl-4-aminopyridine-5-methenyltransferase | H(+) + 2-Methyl-4-amino-5-hydroxymethylpyrimidine diphosphate + 4-methyl-5-(2-phosphonatooxyethyl)thiazole(2-) ⇌ diphosphate(3-) + thiamine(1+) monophosphate(2-) | intracellular | 2.5.1.3 | D782_4276 | -
ATP:[ThiS] adenylyltransferase | diphosphate(3-) + C15813 ⇌ C15810 + ATP | intracellular | 2.7.7.73 | D782_4277 | -
ATP:thiamin-phosphate phosphotransferase | ATP + thiamine(1+) monophosphate(2-) ⇌ ADP + Thiamine diphosphate | intracellular | 2.7.4.16 | D782_3438 | -
Thiamin diphosphate phosphohydrolase | H2O + Thiamine diphosphate ⇌ H(+) + thiamine(1+) monophosphate(2-) + phosphate | intracellular | 3.6.1.15 | D782_3438 | -
ATP:thiamine phosphotransferase | H(+) + thiamine(1+) monophosphate(2-) + ADP ⇌ ATP + Thiamine | intracellular | 2.7.1.89 | D782_1992 | -
thiamin monophosphate phosphohydrolase | H2O + thiamine(1+) monophosphate(2-) ⇌ phosphate + Thiamine | intracellular | 3.1.3.- | D782_1992 | -
1-Deoxy-D-xylulose-5-phosphate pyruvate-lyase (carboxylating) | H(+) + pyruvate + D-glyceraldehyde 3-phosphate ⇌ CO(2) + 1-deoxy-D-xylulose 5-phosphate(2-) | intracellular | 2.2.1.7 | D782_3435 | -

Genes: D782_3438, D782_1992, D782_2178, D782_3432, D782_1142, D782_1967, D782_4277, D782_4275, D782_1528, D782_1529, D782_4276, D782_3435